# Biosynthesis of secondary metabolites - Sphingomonas piscis (part 1 of 2)
KEGG pathway spii01110
Organism: Sphingomonas piscis (Prokaryotes > Bacteria > Alphaproteobacteria > Sphingomonas)
The steps and any description are KEGG's general ones. This genome's genes are matched to them by orthology.
Class: Pathway map

[Valine/isoleucine biosynthesis, pyruvate => valine / 2-oxobutanoate => isoleucine (module M00019, complete in this genome)]
Step 1: Pyruvate <=> (S)-2-Acetolactate. (S)-2-Acetolactate + CO2 <=> 2 Pyruvate (R00226, EC 2.2.1.6). Catalysed by acetolactate synthase I/II/III large subunit: G7077_04800; acetolactate synthase II small subunit: G7077_04805.
Step 2: (S)-2-Acetolactate <=> 3-Hydroxy-3-methyl-2-oxobutanoic acid (R05071, EC 1.1.1.86). Catalysed by ketol-acid reductoisomerase: ilvC (G7077_04795).
Step 3: 3-Hydroxy-3-methyl-2-oxobutanoic acid <=> (R)-2,3-Dihydroxy-3-methylbutanoate. (R)-2,3-Dihydroxy-3-methylbutanoate + NADP+ <=> 3-Hydroxy-3-methyl-2-oxobutanoic acid + NADPH + H+ (R04440, EC 1.1.1.86). Catalysed by ketol-acid reductoisomerase: ilvC.
Alternative to steps 2-3: (S)-2-Acetolactate => (R)-2,3-Dihydroxy-3-methylbutanoate. (R)-2,3-Dihydroxy-3-methylbutanoate + NADP+ <=> (S)-2-Acetolactate + NADPH + H+ (R04439, EC 1.1.1.86). Catalysed by ketol-acid reductoisomerase: ilvC.
Step 4: (R)-2,3-Dihydroxy-3-methylbutanoate <=> 3-Methyl-2-oxobutanoic acid. (R)-2,3-Dihydroxy-3-methylbutanoate <=> 3-Methyl-2-oxobutanoic acid + H2O (R04441, EC 4.2.1.9). Catalysed by dihydroxy-acid dehydratase: G7077_04790.
Step 5: 3-Methyl-2-oxobutanoic acid <=> L-Valine. L-Valine + 2-Oxoglutarate <=> 3-Methyl-2-oxobutanoic acid + L-Glutamate (R01214, EC 2.6.1.42). Catalysed by branched-chain amino acid aminotransferase: G7077_02175, G7077_04760.
Step 6: New starting compound: 2-Oxobutanoate <=> (S)-2-Aceto-2-hydroxybutanoate. Pyruvate + 2-Oxobutanoate <=> (S)-2-Aceto-2-hydroxybutanoate + CO2 (R08648, EC 2.2.1.6). Catalysed by acetolactate synthase I/II/III large subunit: G7077_04800; acetolactate synthase II small subunit: G7077_04805.
Step 7: (S)-2-Aceto-2-hydroxybutanoate <=> (R)-3-Hydroxy-3-methyl-2-oxopentanoate (R05069, EC 1.1.1.86). Catalysed by ketol-acid reductoisomerase: ilvC.
Step 8: (R)-3-Hydroxy-3-methyl-2-oxopentanoate <=> (R)-2,3-Dihydroxy-3-methylpentanoate. (R)-2,3-Dihydroxy-3-methylpentanoate + NADP+ <=> (R)-3-Hydroxy-3-methyl-2-oxopentanoate + NADPH + H+ (R05068, EC 1.1.1.86). Catalysed by ketol-acid reductoisomerase: ilvC.
Step 9: (R)-2,3-Dihydroxy-3-methylpentanoate <=> (S)-3-Methyl-2-oxopentanoic acid. (R)-2,3-Dihydroxy-3-methylpentanoate <=> (S)-3-Methyl-2-oxopentanoic acid + H2O (R05070, EC 4.2.1.9). Catalysed by dihydroxy-acid dehydratase: G7077_04790.
Step 10: (S)-3-Methyl-2-oxopentanoic acid <=> L-Isoleucine. L-Isoleucine + 2-Oxoglutarate <=> (S)-3-Methyl-2-oxopentanoic acid + L-Glutamate (R02199, EC 2.6.1.42). Catalysed by branched-chain amino acid aminotransferase: G7077_02175, G7077_04760.

[Shikimate pathway, phosphoenolpyruvate + erythrose-4P => chorismate (module M00022, complete in this genome)]
Step 1: Phosphoenolpyruvate + D-Erythrose 4-phosphate <=> 2-Dehydro-3-deoxy-D-arabino-heptonate 7-phosphate. Phosphoenolpyruvate + D-Erythrose 4-phosphate + H2O <=> 2-Dehydro-3-deoxy-D-arabino-heptonate 7-phosphate + Orthophosphate (R01826, EC 2.5.1.54). Catalysed by 3-deoxy-7-phosphoheptulonate synthase: G7077_04720; 3-deoxy-7-phosphoheptulonate synthase: aroF (G7077_09885).
Step 2: 2-Dehydro-3-deoxy-D-arabino-heptonate 7-phosphate <=> 3-Dehydroquinate. 2-Dehydro-3-deoxy-D-arabino-heptonate 7-phosphate <=> 3-Dehydroquinate + Orthophosphate (R03083, EC 4.2.3.4). Catalysed by 3-dehydroquinate synthase: G7077_04700.
Step 3: 3-Dehydroquinate <=> 3-Dehydroshikimate. 3-Dehydroquinate <=> 3-Dehydroshikimate + H2O (R03084, EC 4.2.1.10). Catalysed by 3-dehydroquinate dehydratase II: G7077_03515.
Step 4: 3-Dehydroshikimate <=> Shikimate. Shikimate + NADP+ <=> 3-Dehydroshikimate + NADPH + H+ (R02413, EC 1.1.1.25). Catalysed by shikimate dehydrogenase: G7077_04695.
Step 5: Shikimate <=> Shikimate 3-phosphate. ATP + Shikimate <=> ADP + Shikimate 3-phosphate (R02412, EC 2.7.1.71). Catalysed by shikimate kinase: G7077_02485.
Step 6: Shikimate 3-phosphate <=> 5-O-(1-Carboxyvinyl)-3-phosphoshikimate. Phosphoenolpyruvate + Shikimate 3-phosphate <=> Orthophosphate + 5-O-(1-Carboxyvinyl)-3-phosphoshikimate (R03460, EC 2.5.1.19). Catalysed by 3-phosphoshikimate 1-carboxyvinyltransferase: aroA (G7077_04715).
Step 7: 5-O-(1-Carboxyvinyl)-3-phosphoshikimate <=> Chorismate. 5-O-(1-Carboxyvinyl)-3-phosphoshikimate <=> Chorismate + Orthophosphate (R01714, EC 4.2.3.5). Catalysed by chorismate synthase: aroC (G7077_04705).

[Tryptophan biosynthesis, chorismate => tryptophan (module M00023, complete in this genome)]
Step 1: Chorismate <=> Anthranilate. Chorismate + Ammonia <=> Anthranilate + Pyruvate + H2O (R00985, EC 4.1.3.27). Catalysed by anthranilate synthase component I: G7077_09880; anthranilate synthase component II: G7077_09875. Alternatively: Chorismate + L-Glutamine <=> Anthranilate + Pyruvate + L-Glutamate (R00986, EC 4.1.3.27). Catalysed by anthranilate synthase component I: G7077_09880; anthranilate synthase component II: G7077_09875.
Step 2: Anthranilate <=> N-(5-Phospho-D-ribosyl)anthranilate. N-(5-Phospho-D-ribosyl)anthranilate + Diphosphate <=> Anthranilate + 5-Phospho-alpha-D-ribose 1-diphosphate (R01073, EC 2.4.2.18). Catalysed by anthranilate phosphoribosyltransferase: trpD (G7077_04955).
Step 3: N-(5-Phospho-D-ribosyl)anthranilate <=> 1-(2-Carboxyphenylamino)-1-deoxy-D-ribulose 5-phosphate (R03509, EC 5.3.1.24). Catalysed by indole-3-glycerol phosphate synthase / phosphoribosylanthranilate isomerase: trpCF (G7077_04950).
Step 4: 1-(2-Carboxyphenylamino)-1-deoxy-D-ribulose 5-phosphate <=> Indoleglycerol phosphate. 1-(2-Carboxyphenylamino)-1-deoxy-D-ribulose 5-phosphate <=> Indoleglycerol phosphate + CO2 + H2O (R03508, EC 4.1.1.48). Catalysed by indole-3-glycerol phosphate synthase / phosphoribosylanthranilate isomerase: trpCF.
Step 5: Indoleglycerol phosphate <=> L-Tryptophan. L-Serine + Indoleglycerol phosphate <=> L-Tryptophan + D-Glyceraldehyde 3-phosphate + H2O (R02722, EC 4.2.1.20). Catalysed by tryptophan synthase alpha chain: trpA (G7077_04940); tryptophan synthase beta chain: trpB (G7077_04945).

[Threonine biosynthesis, aspartate => homoserine => threonine (module M00018, complete in this genome)]
Step 1: L-Aspartate <=> 4-Phospho-L-aspartate. ATP + L-Aspartate <=> ADP + 4-Phospho-L-aspartate (R00480, EC 2.7.2.4). Catalysed by aspartate kinase: G7077_05170.
Step 2: 4-Phospho-L-aspartate <=> L-Aspartate 4-semialdehyde. L-Aspartate 4-semialdehyde + Orthophosphate + NADP+ <=> 4-Phospho-L-aspartate + NADPH + H+ (R02291, EC 1.2.1.11). Catalysed by aspartate-semialdehyde dehydrogenase: G7077_13075.
Step 3: L-Aspartate 4-semialdehyde <=> L-Homoserine. L-Homoserine + NAD+ <=> L-Aspartate 4-semialdehyde + NADH + H+ (R01773, EC 1.1.1.3). Catalysed by homoserine dehydrogenase: G7077_04745. Alternatively: L-Homoserine + NADP+ <=> L-Aspartate 4-semialdehyde + NADPH + H+ (R01775, EC 1.1.1.3). Catalysed by homoserine dehydrogenase: G7077_04745.
Step 4: L-Homoserine <=> O-Phospho-L-homoserine. ATP + L-Homoserine <=> ADP + O-Phospho-L-homoserine (R01771, EC 2.7.1.39). Catalysed by homoserine kinase: G7077_04750.
Step 5: O-Phospho-L-homoserine <=> L-Threonine. O-Phospho-L-homoserine + H2O <=> L-Threonine + Orthophosphate (R01466, EC 4.2.3.1). Catalysed by threonine synthase: thrC (G7077_04755).

[Lycopene biosynthesis, geranylgeranyl-PP => lycopene (module M00097, complete in this genome)]
Step 1: Geranylgeranyl diphosphate <=> Prephytoene diphosphate. 2 Geranylgeranyl diphosphate <=> Diphosphate + Prephytoene diphosphate (R02065, EC 2.5.1.32). Catalysed by 15-cis-phytoene synthase: G7077_00515, G7077_12800.
Step 2: Prephytoene diphosphate <=> 15-cis-Phytoene. Prephytoene diphosphate <=> Diphosphate + 15-cis-Phytoene (R04218, EC 2.5.1.32). Catalysed by 15-cis-phytoene synthase: G7077_00515, G7077_12800.
Step 3: 15-cis-Phytoene <=> 15,9'-dicis-Phytofluene. Reaction R09653. No gene is listed for this step.
Step 4: 15,9'-dicis-Phytofluene <=> 9,15,9'-tricis-zeta-Carotene. Reaction R09654. No gene is listed for this step.
Step 5: 9,15,9'-tricis-zeta-Carotene <=> 9,9'-dicis-zeta-Carotene. Reaction R09655. No gene is listed for this step.
Step 6: 9,9'-dicis-zeta-Carotene <=> 7,9,9'-tricis-Neurosporene. Reaction R09656. No gene is listed for this step.
Step 7: 7,9,9'-tricis-Neurosporene <=> 7,9,7',9'-tetracis-Lycopene. Reaction R09658. No gene is listed for this step.
Step 8: 7,9,7',9'-tetracis-Lycopene <=> Lycopene. Reaction R07512. No gene is listed for this step.
Step 9: From the product of step 2: 15-cis-Phytoene <=> all-trans-Phytofluene. 15-cis-Phytoene + Acceptor <=> all-trans-Phytofluene + Reduced acceptor (R09692, EC 1.3.99.28, 1.3.99.29, 1.3.99.31). Catalysed by phytoene desaturase: G7077_12795.
Step 10: all-trans-Phytofluene <=> all-trans-zeta-Carotene. all-trans-Phytofluene + Acceptor <=> all-trans-zeta-Carotene + Reduced acceptor (R04787, EC 1.3.99.28, 1.3.99.29, 1.3.99.31). Catalysed by phytoene desaturase: G7077_12795.
Step 11: all-trans-zeta-Carotene <=> all-trans-Neurosporene. all-trans-zeta-Carotene + Reduced acceptor + Oxygen <=> all-trans-Neurosporene + 2 H2O + Acceptor (R04798, EC 1.3.99.26, 1.3.99.28, 1.3.99.31). Catalysed by phytoene desaturase: G7077_12795.
Step 12: all-trans-Neurosporene <=> Lycopene. all-trans-Neurosporene + Reduced acceptor + Oxygen <=> Lycopene + Acceptor + 2 H2O (R04800, EC 1.3.99.26, 1.3.99.31). Catalysed by phytoene desaturase: G7077_12795.

[Leucine biosynthesis, 2-oxoisovalerate => 2-oxoisocaproate (module M00432, complete in this genome)]
Step 1: 3-Methyl-2-oxobutanoic acid + Acetyl-CoA <=> alpha-Isopropylmalate. alpha-Isopropylmalate + CoA <=> Acetyl-CoA + 3-Methyl-2-oxobutanoic acid + H2O (R01213, EC 2.3.3.13). Catalysed by 2-isopropylmalate synthase: G7077_04810.
Step 2: alpha-Isopropylmalate <=> (2R,3S)-3-Isopropylmalate. alpha-Isopropylmalate <=> 2-Isopropylmaleate + H2O (R03968, EC 4.2.1.33). Catalysed by 3-isopropylmalate/(R)-2-methylmalate dehydratase large subunit: leuC (G7077_04820); 3-isopropylmalate/(R)-2-methylmalate dehydratase small subunit: leuD (G7077_04825). Then: (2R,3S)-3-Isopropylmalate <=> 2-Isopropylmaleate + H2O (R04001, EC 4.2.1.33). Catalysed by 3-isopropylmalate/(R)-2-methylmalate dehydratase large subunit: leuC; 3-isopropylmalate/(R)-2-methylmalate dehydratase small subunit: leuD.
Step 3: (2R,3S)-3-Isopropylmalate => 4-Methyl-2-oxopentanoate. (2R,3S)-3-Isopropylmalate + NAD+ <=> (2S)-2-Isopropyl-3-oxosuccinate + NADH + H+ (R04426, EC 1.1.1.85). Catalysed by 3-isopropylmalate dehydrogenase: leuB (G7077_04815). Then: 4-Methyl-2-oxopentanoate + CO2 <=> (2S)-2-Isopropyl-3-oxosuccinate (R01652). Non-enzymatic.

[dTDP-L-Rha biosynthesis, Glc-1P => dTDP-L-Rha (module M00793, complete in this genome)]
Step 1: D-Glucose 1-phosphate <=> dTDP-glucose. dTTP + D-Glucose 1-phosphate <=> Diphosphate + dTDP-glucose (R02328, EC 2.7.7.24). Catalysed by glucose-1-phosphate thymidylyltransferase: rfbA (G7077_03155).
Step 2: dTDP-glucose <=> dTDP-4-oxo-6-deoxy-D-glucose. dTDP-glucose <=> dTDP-4-oxo-6-deoxy-D-glucose + H2O (R06513, EC 4.2.1.46). Catalysed by dTDP-glucose 4,6-dehydratase: rfbB (G7077_03140).
Step 3: dTDP-4-oxo-6-deoxy-D-glucose <=> dTDP-4-dehydro-beta-L-rhamnose (R06514, EC 5.1.3.13). Catalysed by dTDP-4-dehydrorhamnose 3,5-epimerase: rfbC (G7077_03175).
Step 4: dTDP-4-dehydro-beta-L-rhamnose <=> dTDP-L-rhamnose. dTDP-L-rhamnose + NADP+ <=> dTDP-4-dehydro-beta-L-rhamnose + NADPH + H+ (R02777, EC 1.1.1.133). Catalysed by dTDP-4-dehydrorhamnose reductase: rfbD (G7077_03135).

[Astaxanthin biosynthesis, beta-carotene => astaxanthin (module M01044, complete in this genome)]
Step 1: beta-Carotene <=> Echinenone. beta-Carotene + 2 Reduced acceptor + 2 Oxygen <=> Echinenone + 2 Acceptor + 3 H2O (R05345, EC 1.14.99.63). Catalysed by beta-carotene/zeaxanthin 4-ketolase: G7077_12810.
Step 2: Echinenone <=> Canthaxanthin. Echinenone + 2 Reduced acceptor + 2 Oxygen <=> Canthaxanthin + 2 Acceptor + 3 H2O (R07563, EC 1.14.99.63). Catalysed by beta-carotene/zeaxanthin 4-ketolase: G7077_12810.
Step 3: Canthaxanthin <=> Phoenicoxanthin. Canthaxanthin + 2 Reduced ferredoxin + H+ + Oxygen <=> Phoenicoxanthin + 2 Oxidized ferredoxin + H2O (R07568, EC 1.14.15.24). Catalysed by beta-carotene 3-hydroxylase: G7077_12815.
Step 4: Phoenicoxanthin <=> Astaxanthin. Phoenicoxanthin + 2 Reduced ferredoxin + H+ + Oxygen <=> Astaxanthin + 2 Oxidized ferredoxin + H2O (R07572, EC 1.14.15.24). Catalysed by beta-carotene 3-hydroxylase: G7077_12815.

[Zeaxanthin biosynthesis, lycopene => beta-carotene => zeaxanthin (module M01045, complete in this genome)]
Step 1: Lycopene <=> gamma-Carotene (R05341, EC 5.5.1.19). Catalysed by lycopene beta-cyclase: crtY (G7077_12790).
Step 2: gamma-Carotene <=> beta-Carotene (R03824, EC 5.5.1.19). Catalysed by lycopene beta-cyclase: crtY.
Step 3: beta-Carotene <=> beta-Cryptoxanthin. beta-Carotene + 2 Reduced ferredoxin + H+ + Oxygen <=> beta-Cryptoxanthin + 2 Oxidized ferredoxin + H2O (R07558, EC 1.14.15.24). Catalysed by beta-carotene 3-hydroxylase: G7077_12815.
Step 4: beta-Cryptoxanthin <=> Zeaxanthin. beta-Cryptoxanthin + 2 Reduced ferredoxin + H+ + Oxygen <=> Zeaxanthin + 2 Oxidized ferredoxin + H2O (R07559, EC 1.14.15.24). Catalysed by beta-carotene 3-hydroxylase: G7077_12815.

[Cysteine biosynthesis, serine => cysteine (module M00021, complete in this genome)]
Step 1: L-Serine <=> O-Acetyl-L-serine. L-Serine + Acetyl-CoA <=> O-Acetyl-L-serine + CoA (R00586, EC 2.3.1.30). Catalysed by serine O-acetyltransferase: G7077_09335, G7077_11075.
Step 2: O-Acetyl-L-serine + Hydrogen sulfide <=> L-Cysteine. O-Acetyl-L-serine + Hydrogen sulfide <=> L-Cysteine + Acetate (R00897, EC 2.5.1.47). Catalysed by cysteine synthase: cysK (G7077_02530).

[Histidine biosynthesis, PRPP => histidine (module M00026, partly present)]
Step 1: 5-Phospho-alpha-D-ribose 1-diphosphate <=> 1-(5-Phospho-D-ribosyl)-ATP. 1-(5-Phospho-D-ribosyl)-ATP + Diphosphate <=> ATP + 5-Phospho-alpha-D-ribose 1-diphosphate (R01071, EC 2.4.2.17). Catalysed by ATP phosphoribosyltransferase: G7077_00995.
Step 2: 1-(5-Phospho-D-ribosyl)-ATP <=> Phosphoribosyl-AMP. 1-(5-Phospho-D-ribosyl)-ATP + H2O <=> Phosphoribosyl-AMP + Diphosphate (R04035, EC 3.6.1.31). Catalysed by phosphoribosyl-AMP cyclohydrolase / phosphoribosyl-ATP pyrophosphohydrolase: G7077_00965.
Step 3: Phosphoribosyl-AMP <=> 5-(5-Phospho-D-ribosylaminoformimino)-1-(5-phosphoribosyl)-imidazole-4-carboxamide. Phosphoribosyl-AMP + H2O <=> 5-(5-Phospho-D-ribosylaminoformimino)-1-(5-phosphoribosyl)-imidazole-4-carboxamide (R04037, EC 3.5.4.19). Catalysed by phosphoribosyl-AMP cyclohydrolase / phosphoribosyl-ATP pyrophosphohydrolase: G7077_00965.
Step 4: 5-(5-Phospho-D-ribosylaminoformimino)-1-(5-phosphoribosyl)-imidazole-4-carboxamide <=> N-(5'-Phospho-D-1'-ribulosylformimino)-5-amino-1-(5''-phospho-D-ribosyl)-4-imidazolecarboxamide (R04640, EC 5.3.1.16). Catalysed by phosphoribosylformimino-5-aminoimidazole carboxamide ribotide isomerase: G7077_00975.
Step 5: N-(5'-Phospho-D-1'-ribulosylformimino)-5-amino-1-(5''-phospho-D-ribosyl)-4-imidazolecarboxamide <=> D-erythro-1-(Imidazol-4-yl)glycerol 3-phosphate. N-(5'-Phospho-D-1'-ribulosylformimino)-5-amino-1-(5''-phospho-D-ribosyl)-4-imidazolecarboxamide + L-Glutamine <=> D-erythro-1-(Imidazol-4-yl)glycerol 3-phosphate + 1-(5'-Phosphoribosyl)-5-amino-4-imidazolecarboxamide + L-Glutamate (R04558, EC 4.3.2.10). Catalysed by imidazole glycerol-phosphate synthase subunit HisF: hisF (G7077_00970); imidazole glycerol-phosphate synthase subunit HisH: hisH (G7077_00980).
Step 6: D-erythro-1-(Imidazol-4-yl)glycerol 3-phosphate <=> 3-(Imidazol-4-yl)-2-oxopropyl phosphate. D-erythro-1-(Imidazol-4-yl)glycerol 3-phosphate <=> 3-(Imidazol-4-yl)-2-oxopropyl phosphate + H2O (R03457, EC 4.2.1.19). Catalysed by imidazoleglycerol-phosphate dehydratase / histidinol-phosphatase: hisB (G7077_00985).
Step 7: 3-(Imidazol-4-yl)-2-oxopropyl phosphate <=> L-Histidinol phosphate. Reaction R03243. No gene is listed for this step.
Step 8: L-Histidinol phosphate <=> L-Histidinol. L-Histidinol phosphate + H2O <=> L-Histidinol + Orthophosphate (R03013, EC 3.1.3.15). Catalysed by imidazoleglycerol-phosphate dehydratase / histidinol-phosphatase: hisB.
Step 9: L-Histidinol <=> L-Histidinal. L-Histidinol + NAD+ <=> L-Histidinal + NADH + H+ (R03012, EC 1.1.1.23). Catalysed by histidinol dehydrogenase: hisD (G7077_00990).
Step 10: L-Histidinal <=> L-Histidine. L-Histidinal + H2O + NAD+ <=> L-Histidine + NADH + H+ (R01163, EC 1.1.1.23). Catalysed by histidinol dehydrogenase: hisD.

[Riboflavin biosynthesis, plants and bacteria, GTP => riboflavin/FMN/FAD (module M00125, partly present)]
Step 1: GTP <=> 2,5-Diamino-6-(5-phospho-D-ribosylamino)pyrimidin-4(3H)-one. GTP + 4 H2O <=> Formate + 2,5-Diamino-6-(5-phospho-D-ribosylamino)pyrimidin-4(3H)-one + 2 Orthophosphate (R00425, EC 3.5.4.25). Catalysed by GTP cyclohydrolase II: ribA (G7077_07045); 3,4-dihydroxy 2-butanone 4-phosphate synthase / GTP cyclohydrolase II: ribB (G7077_07325).
Step 2: 2,5-Diamino-6-(5-phospho-D-ribosylamino)pyrimidin-4(3H)-one <=> 5-Amino-6-(5'-phosphoribosylamino)uracil. 2,5-Diamino-6-(5-phospho-D-ribosylamino)pyrimidin-4(3H)-one + H2O <=> 5-Amino-6-(5'-phosphoribosylamino)uracil + Ammonia (R03459, EC 3.5.4.26). Catalysed by diaminohydroxyphosphoribosylaminopyrimidine deaminase / 5-amino-6-(5-phosphoribosylamino)uracil reductase: ribD (G7077_07315).
Step 3: 5-Amino-6-(5'-phosphoribosylamino)uracil <=> 5-Amino-6-(5'-phospho-D-ribitylamino)uracil. 5-Amino-6-(5'-phospho-D-ribitylamino)uracil + NADP+ <=> 5-Amino-6-(5'-phosphoribosylamino)uracil + NADPH + H+ (R03458, EC 1.1.1.193). Catalysed by diaminohydroxyphosphoribosylaminopyrimidine deaminase / 5-amino-6-(5-phosphoribosylamino)uracil reductase: ribD.
Step 4: 5-Amino-6-(5'-phospho-D-ribitylamino)uracil <=> 5-Amino-6-(1-D-ribitylamino)uracil. Reaction R07280. No gene is listed for this step.
Step 5: New starting compound: D-Ribulose 5-phosphate <=> L-3,4-Dihydroxybutan-2-one 4-phosphate. D-Ribulose 5-phosphate <=> L-3,4-Dihydroxybutan-2-one 4-phosphate + Formate (R07281, EC 4.1.99.12). Catalysed by 3,4-dihydroxy 2-butanone 4-phosphate synthase / GTP cyclohydrolase II: ribB.
Step 6: 5-Amino-6-(1-D-ribitylamino)uracil + L-3,4-Dihydroxybutan-2-one 4-phosphate <=> 6,7-Dimethyl-8-(D-ribityl)lumazine. 5-Amino-6-(1-D-ribitylamino)uracil + L-3,4-Dihydroxybutan-2-one 4-phosphate <=> 6,7-Dimethyl-8-(D-ribityl)lumazine + 2 H2O + Orthophosphate (R04457, EC 2.5.1.78). Catalysed by 6,7-dimethyl-8-ribityllumazine synthase: G7077_07330.
Step 7: 6,7-Dimethyl-8-(D-ribityl)lumazine <=> Riboflavin. 2 6,7-Dimethyl-8-(D-ribityl)lumazine <=> Riboflavin + 5-Amino-6-(1-D-ribitylamino)uracil (R00066, EC 2.5.1.9). Catalysed by riboflavin synthase: G7077_07320.
Step 8: Riboflavin <=> FMN. ATP + Riboflavin <=> ADP + FMN (R00549, EC 2.7.1.26). Catalysed by riboflavin kinase / FMN adenylyltransferase: G7077_04900.
Step 9: FMN <=> FAD. ATP + FMN <=> Diphosphate + FAD (R00161, EC 2.7.7.2). Catalysed by riboflavin kinase / FMN adenylyltransferase: G7077_04900.

[C5 isoprenoid biosynthesis, non-mevalonate pathway (module M00096, partly present)]
Step 1: D-Glyceraldehyde 3-phosphate + Pyruvate <=> 1-Deoxy-D-xylulose 5-phosphate. Pyruvate + D-Glyceraldehyde 3-phosphate <=> 1-Deoxy-D-xylulose 5-phosphate + CO2 (R05636, EC 2.2.1.7). Catalysed by 1-deoxy-D-xylulose-5-phosphate synthase: dxs (G7077_01410).
Step 2: 1-Deoxy-D-xylulose 5-phosphate <=> 2-C-Methyl-D-erythritol 4-phosphate. 2-C-Methyl-D-erythritol 4-phosphate + NADP+ <=> 1-Deoxy-D-xylulose 5-phosphate + NADPH + H+ (R05688, EC 1.1.1.267). Catalysed by 1-deoxy-D-xylulose-5-phosphate reductoisomerase: G7077_00160.
Step 3: 2-C-Methyl-D-erythritol 4-phosphate <=> 4-(Cytidine 5'-diphospho)-2-C-methyl-D-erythritol. 2-C-Methyl-D-erythritol 4-phosphate + CTP <=> 4-(Cytidine 5'-diphospho)-2-C-methyl-D-erythritol + Diphosphate (R05633, EC 2.7.7.60). Catalysed by 2-C-methyl-D-erythritol 4-phosphate cytidylyltransferase / 2-C-methyl-D-erythritol 2,4-cyclodiphosphate synthase: G7077_00300.
Step 4: 4-(Cytidine 5'-diphospho)-2-C-methyl-D-erythritol <=> 2-Phospho-4-(cytidine 5'-diphospho)-2-C-methyl-D-erythritol. 4-(Cytidine 5'-diphospho)-2-C-methyl-D-erythritol + ATP <=> 2-Phospho-4-(cytidine 5'-diphospho)-2-C-methyl-D-erythritol + ADP (R05634, EC 2.7.1.148). Catalysed by 4-diphosphocytidyl-2-C-methyl-D-erythritol kinase: G7077_00420.
Step 5: 2-Phospho-4-(cytidine 5'-diphospho)-2-C-methyl-D-erythritol <=> 2-C-Methyl-D-erythritol 2,4-cyclodiphosphate. 2-Phospho-4-(cytidine 5'-diphospho)-2-C-methyl-D-erythritol <=> 2-C-Methyl-D-erythritol 2,4-cyclodiphosphate + CMP (R05637, EC 4.6.1.12). Catalysed by 2-C-methyl-D-erythritol 4-phosphate cytidylyltransferase / 2-C-methyl-D-erythritol 2,4-cyclodiphosphate synthase: G7077_00300.
Step 6: 2-C-Methyl-D-erythritol 2,4-cyclodiphosphate <=> 1-Hydroxy-2-methyl-2-butenyl 4-diphosphate. 2-C-Methyl-D-erythritol 2,4-cyclodiphosphate + 2 Reduced ferredoxin <=> 1-Hydroxy-2-methyl-2-butenyl 4-diphosphate + H2O + 2 Oxidized ferredoxin (R08689, EC 1.17.7.1). Catalysed by (E)-4-hydroxy-3-methylbut-2-enyl-diphosphate synthase: ispG (G7077_07730). Alternatively: 1-Hydroxy-2-methyl-2-butenyl 4-diphosphate + H2O + Oxidized flavodoxin <=> 2-C-Methyl-D-erythritol 2,4-cyclodiphosphate + Reduced flavodoxin (R10859, EC 1.17.7.3). Catalysed by (E)-4-hydroxy-3-methylbut-2-enyl-diphosphate synthase: ispG.
Step 7: 1-Hydroxy-2-methyl-2-butenyl 4-diphosphate <=> Isopentenyl diphosphate. 1-Hydroxy-2-methyl-2-butenyl 4-diphosphate + 2 Reduced ferredoxin + 2 H+ <=> Isopentenyl diphosphate + 2 Oxidized ferredoxin + H2O (R05884, EC 1.17.7.4). Catalysed by 4-hydroxy-3-methylbut-2-en-1-yl diphosphate reductase: ispH (G7077_01060), ispH (G7077_12780).
Step 8: Isopentenyl diphosphate <=> Dimethylallyl diphosphate. Reaction R01123. No gene is listed for this step.

[Lysine biosynthesis, DAP aminotransferase pathway, aspartate => lysine (module M00527, partly present)]
Step 1: L-Aspartate <=> 4-Phospho-L-aspartate. Reaction R00480 (G7077_05170), as in step 1 of module M00018.
Step 2: 4-Phospho-L-aspartate <=> L-Aspartate 4-semialdehyde. Reaction R02291 (G7077_13075), as in step 2 of module M00018.
Step 3: L-Aspartate 4-semialdehyde <=> (2S,4S)-4-Hydroxy-2,3,4,5-tetrahydrodipicolinate. L-Aspartate 4-semialdehyde + Pyruvate <=> (2S,4S)-4-Hydroxy-2,3,4,5-tetrahydrodipicolinate + H2O (R10147, EC 4.3.3.7). Catalysed by 4-hydroxy-tetrahydrodipicolinate synthase: G7077_13720.
Step 4: (2S,4S)-4-Hydroxy-2,3,4,5-tetrahydrodipicolinate <=> 2,3,4,5-Tetrahydrodipicolinate. 2,3,4,5-Tetrahydrodipicolinate + NAD+ + H2O <=> (2S,4S)-4-Hydroxy-2,3,4,5-tetrahydrodipicolinate + NADH + H+ (R04198, EC 1.17.1.8). Catalysed by 4-hydroxy-tetrahydrodipicolinate reductase: G7077_11910. Alternatively: 2,3,4,5-Tetrahydrodipicolinate + NADP+ + H2O <=> (2S,4S)-4-Hydroxy-2,3,4,5-tetrahydrodipicolinate + NADPH + H+ (R04199, EC 1.17.1.8). Catalysed by 4-hydroxy-tetrahydrodipicolinate reductase: G7077_11910.
Step 5: 2,3,4,5-Tetrahydrodipicolinate <=> LL-2,6-Diaminoheptanedioate. Reaction R07613. No gene is listed for this step.
Step 6: LL-2,6-Diaminoheptanedioate <=> meso-2,6-Diaminoheptanedioate (R02735, EC 5.1.1.7). Catalysed by diaminopimelate epimerase: G7077_13030.
Step 7: meso-2,6-Diaminoheptanedioate <=> L-Lysine. meso-2,6-Diaminoheptanedioate <=> L-Lysine + CO2 (R00451, EC 4.1.1.20). Catalysed by diaminopimelate decarboxylase: lysA (G7077_04645).

[Heme biosynthesis, plants and bacteria, glutamate => heme (module M00121, partly present)]
Step 1: L-Glutamate <=> L-Glutamyl-tRNA(Glu). tRNA(Glu) + L-Glutamate + ATP <=> L-Glutamyl-tRNA(Glu) + Diphosphate + AMP (R05578, EC 6.1.1.17). Catalysed by glutamyl-tRNA synthetase: G7077_07300.
Step 2: L-Glutamyl-tRNA(Glu) <=> (S)-4-Amino-5-oxopentanoate. Reaction R04109. No gene is listed for this step.
Step 3: (S)-4-Amino-5-oxopentanoate <=> 5-Aminolevulinate. Reaction R02272. No gene is listed for this step.
Step 4: 5-Aminolevulinate <=> Porphobilinogen. 2 5-Aminolevulinate <=> Porphobilinogen + 2 H2O (R00036, EC 4.2.1.24). Catalysed by porphobilinogen synthase: hemB (G7077_02845).
Step 5: Porphobilinogen <=> Hydroxymethylbilane. 4 Porphobilinogen + H2O <=> Hydroxymethylbilane + 4 Ammonia (R00084, EC 2.5.1.61). Catalysed by hydroxymethylbilane synthase: hemC (G7077_06745).
Step 6: Hydroxymethylbilane <=> Uroporphyrinogen III. Hydroxymethylbilane <=> Uroporphyrinogen III + H2O (R03165, EC 4.2.1.75). Catalysed by uroporphyrinogen-III synthase: G7077_06750.
Step 7: Uroporphyrinogen III <=> Coproporphyrinogen III. Uroporphyrinogen III <=> Coproporphyrinogen III + 4 CO2 (R03197, EC 4.1.1.37). Catalysed by uroporphyrinogen decarboxylase: G7077_07135.
Step 8: Coproporphyrinogen III <=> Protoporphyrinogen IX. Coproporphyrinogen III + Oxygen <=> Protoporphyrinogen IX + 2 CO2 + 2 H2O (R03220, EC 1.3.3.3). Catalysed by coproporphyrinogen III oxidase: hemF (G7077_01190).
Step 9: Protoporphyrinogen IX => Protoporphyrin. Protoporphyrinogen IX + 3 Acceptor <=> Protoporphyrin + 3 Reduced acceptor (R12605, EC 1.3.99.-). Catalysed by protoporphyrinogen IX oxidase: G7077_07130.
Step 10: Protoporphyrin <=> Heme. Protoporphyrin + Fe2+ <=> Heme + 2 H+ (R00310, EC 4.98.1.1). Catalysed by protoporphyrin/coproporphyrin ferrochelatase: G7077_09015.

[Siroheme biosynthesis, glutamyl-tRNA => siroheme (module M00846, partly present)]
Step 1: L-Glutamyl-tRNA(Glu) <=> (S)-4-Amino-5-oxopentanoate. Reaction R04109. No gene is listed for this step.
Step 2: (S)-4-Amino-5-oxopentanoate <=> 5-Aminolevulinate. Reaction R02272. No gene is listed for this step.
Step 3: 5-Aminolevulinate <=> Porphobilinogen. Reaction R00036 (hemB), as in step 4 of module M00121.
Step 4: Porphobilinogen <=> Hydroxymethylbilane. Reaction R00084 (hemC), as in step 5 of module M00121.
Step 5: Hydroxymethylbilane <=> Uroporphyrinogen III. Reaction R03165 (G7077_06750), as in step 6 of module M00121.
Step 6: Uroporphyrinogen III <=> Precorrin 2. 2 S-Adenosyl-L-methionine + Uroporphyrinogen III <=> 2 S-Adenosyl-L-homocysteine + Precorrin 2 (R03194, EC 2.1.1.107). Catalysed by uroporphyrin-III C-methyltransferase / precorrin-2 dehydrogenase / sirohydrochlorin ferrochelatase: cobA (G7077_04660).
Step 7: Precorrin 2 <=> Sirohydrochlorin. Precorrin 2 + NAD+ <=> Sirohydrochlorin + NADH + H+ (R03947, EC 1.3.1.76). Catalysed by uroporphyrin-III C-methyltransferase / precorrin-2 dehydrogenase / sirohydrochlorin ferrochelatase: cobA.
Step 8: Sirohydrochlorin <=> Siroheme. Siroheme + 2 H+ <=> Fe2+ + Sirohydrochlorin (R02864, EC 4.99.1.4). Catalysed by uroporphyrin-III C-methyltransferase / precorrin-2 dehydrogenase / sirohydrochlorin ferrochelatase: cobA.

[Ubiquinone biosynthesis, prokaryotes, chorismate (+ polyprenyl-PP) => ubiquinol (module M00117, partly present)]
Step 1: Chorismate <=> 4-Hydroxybenzoate. Reaction R01302. No gene is listed for this step.
Step 2: 4-Hydroxybenzoate + all-trans-Polyprenyl diphosphate <=> 4-Hydroxy-3-polyprenylbenzoate. all-trans-Polyprenyl diphosphate + 4-Hydroxybenzoate <=> 4-Hydroxy-3-polyprenylbenzoate + Diphosphate (R05000, EC 2.5.1.39). Catalysed by 4-hydroxybenzoate polyprenyltransferase: G7077_09790.
Step 3: 4-Hydroxy-3-polyprenylbenzoate <=> 2-Polyprenylphenol. Reaction R04985. No gene is listed for this step.
Step 4: 2-Polyprenylphenol <=> 2-Polyprenyl-6-hydroxyphenol. Reaction R08768. No gene is listed for this step.
Step 5: 2-Polyprenyl-6-hydroxyphenol <=> 2-Polyprenyl-6-methoxyphenol. 2-Polyprenyl-6-hydroxyphenol + S-Adenosyl-L-methionine <=> 2-Polyprenyl-6-methoxyphenol + S-Adenosyl-L-homocysteine (R08769, EC 2.1.1.222). Catalysed by 2-polyprenyl-6-hydroxyphenyl methylase / 3-demethylubiquinone-9 3-methyltransferase: ubiG (G7077_05165).
Step 6: 2-Polyprenyl-6-methoxyphenol <=> 2-Methoxy-6-all-trans-polyprenyl-1,4-benzoquinol. 2-Polyprenyl-6-methoxyphenol + Oxygen <=> 2-Methoxy-6-all-trans-polyprenyl-1,4-benzoquinol + H2O (R12658, EC 1.14.13.-). Catalysed by 2-octaprenyl-6-methoxyphenol hydroxylase: G7077_07025.
Step 7: 2-Methoxy-6-all-trans-polyprenyl-1,4-benzoquinol <=> 5-Methoxy-2-methyl-3-(all-trans-polyprenyl)benzene-1,4-diol. Reaction R09737. No gene is listed for this step.
Step 8: 5-Methoxy-2-methyl-3-(all-trans-polyprenyl)benzene-1,4-diol <=> 3-Demethylubiquinol. 5-Methoxy-2-methyl-3-(all-trans-polyprenyl)benzene-1,4-diol + Reduced acceptor + Oxygen <=> 3-Demethylubiquinol + Acceptor + H2O (R12067, EC 1.14.99.60). Catalysed by 3-demethoxyubiquinol 3-hydroxylase: G7077_05245.
Step 9: 3-Demethylubiquinol <=> Ubiquinol. S-Adenosyl-L-methionine + 3-Demethylubiquinol <=> S-Adenosyl-L-homocysteine + Ubiquinol (R12657, EC 2.1.1.64). Catalysed by 2-polyprenyl-6-hydroxyphenyl methylase / 3-demethylubiquinone-9 3-methyltransferase: ubiG.

[Pantothenate biosynthesis, valine/L-aspartate => pantothenate (module M00119, partly present)]
Step 1: L-Valine <=> 3-Methyl-2-oxobutanoic acid. Reaction R01214 (G7077_02175, G7077_04760), as in step 5 of module M00019.
Step 2: 3-Methyl-2-oxobutanoic acid <=> 2-Dehydropantoate. 5,10-Methylenetetrahydrofolate + 3-Methyl-2-oxobutanoic acid + H2O <=> Tetrahydrofolate + 2-Dehydropantoate (R01226, EC 2.1.2.11). Catalysed by 3-methyl-2-oxobutanoate hydroxymethyltransferase: panB (G7077_10175).
Step 3: 2-Dehydropantoate <=> (R)-Pantoate. Reaction R02472. No gene is listed for this step.
Step 4: New starting compound: L-Aspartate <=> beta-Alanine. L-Aspartate <=> beta-Alanine + CO2 (R00489, EC 4.1.1.11). Catalysed by aspartate 1-decarboxylase: G7077_13535.
Step 5: (R)-Pantoate + beta-Alanine <=> Pantothenate. ATP + (R)-Pantoate + beta-Alanine <=> AMP + Diphosphate + Pantothenate (R02473, EC 6.3.2.1). Catalysed by pantoate--beta-alanine ligase: G7077_08340.

[Ornithine-ammonia cycle (module M00978, partly present)]
Step 1: Ammonia <=> L-Glutamine. ATP + L-Glutamate + Ammonia <=> ADP + Orthophosphate + L-Glutamine (R00253, EC 6.3.1.2). Catalysed by glutamine synthetase: glnA (G7077_01760).
Step 2: L-Glutamine <=> Carbamoyl phosphate. 2 ATP + L-Glutamine + HCO3- + H2O <=> 2 ADP + Orthophosphate + L-Glutamate + Carbamoyl phosphate (R00575, EC 6.3.5.5). Catalysed by carbamoyl-phosphate synthase large subunit: carB (G7077_00575); carbamoyl-phosphate synthase small subunit: carA (G7077_00585).
Step 3: Carbamoyl phosphate <=> L-Citrulline. Reaction R01398. No gene is listed for this step.
Step 4: L-Citrulline <=> N-(L-Arginino)succinate. ATP + L-Citrulline + L-Aspartate <=> AMP + Diphosphate + N-(L-Arginino)succinate (R01954, EC 6.3.4.5). Catalysed by argininosuccinate synthase: G7077_06040.
Step 5: N-(L-Arginino)succinate <=> L-Arginine. N-(L-Arginino)succinate <=> Fumarate + L-Arginine (R01086, EC 4.3.2.1). Catalysed by argininosuccinate lyase: argH (G7077_05925).
Step 6: L-Arginine <=> CO2 + Ammonia. Reaction R13308. No gene is listed for this step.

[Phenylalanine biosynthesis, chorismate => phenylpyruvate => phenylalanine (module M00024, partly present)]
Step 1: Chorismate <=> Prephenate. Reaction R01715. No gene is listed for this step.
Step 2: Prephenate <=> Phenylpyruvate. Prephenate <=> Phenylpyruvate + H2O + CO2 (R01373, EC 4.2.1.51). Catalysed by prephenate dehydratase: G7077_04710.
Step 3: Phenylpyruvate <=> L-Phenylalanine. L-Phenylalanine + 2-Oxoglutarate <=> Phenylpyruvate + L-Glutamate (R00694, EC 2.6.1.57). Catalysed by aromatic-amino-acid transaminase: G7077_11380.

[C10-C20 isoprenoid biosynthesis, bacteria (module M00364, partly present)]
Step 1: Dimethylallyl diphosphate + Isopentenyl diphosphate <=> Geranyl diphosphate. Dimethylallyl diphosphate + Isopentenyl diphosphate <=> Diphosphate + Geranyl diphosphate (R01658, EC 2.5.1.1). Catalysed by farnesyl diphosphate synthase: G7077_01910, G7077_12775.
Step 2: Geranyl diphosphate + Isopentenyl diphosphate <=> trans,trans-Farnesyl diphosphate. Geranyl diphosphate + Isopentenyl diphosphate <=> Diphosphate + trans,trans-Farnesyl diphosphate (R02003, EC 2.5.1.10). Catalysed by farnesyl diphosphate synthase: G7077_01910, G7077_12775.
Step 3: trans,trans-Farnesyl diphosphate + Isopentenyl diphosphate <=> Geranylgeranyl diphosphate. Reaction R02061. No gene is listed for this step.

[Tyrosine biosynthesis, chorismate => arogenate => tyrosine (module M00040, partly present)]
Step 1: Chorismate <=> Prephenate. Reaction R01715. No gene is listed for this step.
Step 2: Prephenate <=> L-Arogenate. Oxaloacetate + L-Arogenate <=> L-Aspartate + Prephenate (R01731, EC 2.6.1.57). Catalysed by aromatic-amino-acid transaminase: G7077_11380.
Step 3: L-Arogenate <=> L-Tyrosine. L-Arogenate + NAD+ <=> L-Tyrosine + CO2 + NADH + H+ (R00732, EC 1.3.1.43). Catalysed by cyclohexadieny/prephenate dehydrogenase: G7077_06410.

[Lutein biosynthesis, plants, lycopene => lutein (module M01040, partly present)]
Step 1: Lycopene <=> delta-Carotene. Reaction R06963. No gene is listed for this step.
Step 2: delta-Carotene <=> alpha-Carotene (R06962, EC 5.5.1.19). Catalysed by lycopene beta-cyclase: crtY.
Step 3: alpha-Carotene <=> Zeinoxanthin. alpha-Carotene + 2 Reduced ferredoxin + H+ + Oxygen <=> Zeinoxanthin + 2 Oxidized ferredoxin + H2O (R07530, EC 1.14.15.24). Catalysed by beta-carotene 3-hydroxylase: G7077_12815.
Step 4: Zeinoxanthin <=> Lutein. Reaction R07531. No gene is listed for this step.

[Further reactions]
Acetyl-CoA <=> Acetoacetyl-CoA. 2 Acetyl-CoA <=> CoA + Acetoacetyl-CoA (R00238, EC 2.3.1.9). Catalysed by acetyl-CoA C-acetyltransferase: G7077_02260.
2-Phosphoglycolate <=> Glycolate. 2-Phosphoglycolate + H2O <=> Glycolate + Orthophosphate (R01334, EC 3.1.3.18). Catalysed by phosphoglycolate phosphatase: G7077_05790.
Glycine <=> L-Serine. 5,10-Methylenetetrahydrofolate + Glycine + H2O <=> Tetrahydrofolate + L-Serine (R00945, EC 2.1.2.1). Catalysed by glycine hydroxymethyltransferase: G7077_00850.
Glycine <=> Ammonia. Glycine + Tetrahydrofolate + NAD+ <=> 5,10-Methylenetetrahydrofolate + Ammonia + CO2 + NADH + H+ (R01221, EC 1.4.1.27). Catalysed by glycine cleavage system P protein (glycine dehydrogenase) subunit 1: G7077_01030; glycine cleavage system P protein (glycine dehydrogenase) subunit 2: G7077_01025; dihydrolipoyl dehydrogenase: lpdA (G7077_10470), lpdA (G7077_10605); glycine cleavage system T protein (aminomethyltransferase): gcvT (G7077_01045); glycine cleavage system H protein: gcvH (G7077_01040).
D-Fructose 6-phosphate <=> D-Mannose 6-phosphate. D-Mannose 6-phosphate <=> D-Fructose 6-phosphate (R00772, EC 5.3.1.8). Catalysed by mannose-6-phosphate isomerase: G7077_09470; mannose-1-phosphate guanylyltransferase / mannose-6-phosphate isomerase: G7077_03145.
D-Mannose 6-phosphate <=> D-Mannose 1-phosphate (R01818, EC 5.4.2.8). Catalysed by phosphomannomutase: G7077_08350.
D-Mannose 1-phosphate <=> GDP-mannose. GTP + D-Mannose 1-phosphate <=> Diphosphate + GDP-mannose (R00885, EC 2.7.7.13). Catalysed by mannose-1-phosphate guanylyltransferase / mannose-6-phosphate isomerase: G7077_03145.
L-Galactose <=> L-Galactono-1,4-lactone. L-Galactose + NAD+ <=> L-Galactono-1,4-lactone + NADH + H+ (R07675, EC 1.1.1.122). Catalysed by D-threo-aldose 1-dehydrogenase: G7077_04975.
Glycine <=> 5-Aminolevulinate. Succinyl-CoA + Glycine <=> 5-Aminolevulinate + CoA + CO2 (R00830, EC 2.3.1.37). Catalysed by 5-aminolevulinate synthase: hemA (G7077_00835).
Anthraniloyl-CoA <=> 2-Methylquinolin-4-ol. Anthraniloyl-CoA + 2 Malonyl-CoA <=> 2-Methylquinolin-4-ol + 3 CO2 + 3 CoA (R12049, EC 2.3.1.-). Catalysed by acyl carrier protein: G7077_04860, G7077_05565, G7077_12125.
Indoleglycerol phosphate <=> Indole. Indoleglycerol phosphate <=> Indole + D-Glyceraldehyde 3-phosphate (R02340, EC 4.2.1.20). Catalysed by tryptophan synthase alpha chain: trpA; tryptophan synthase beta chain: trpB.
L-Methionine <=> S-Adenosyl-L-methionine. Orthophosphate + Diphosphate + S-Adenosyl-L-methionine <=> ATP + L-Methionine + H2O (R00177, EC 2.5.1.6). Catalysed by S-adenosylmethionine synthetase: G7077_04270.
Acetyl-CoA + Oxaloacetate <=> Citrate. Citrate + CoA <=> Acetyl-CoA + H2O + Oxaloacetate (R00351, EC 2.3.3.1). Catalysed by citrate synthase: G7077_13485.
(S)-Malate <=> Oxaloacetate. (S)-Malate + NAD+ <=> Oxaloacetate + NADH + H+ (R00342, EC 1.1.1.37). Catalysed by malate dehydrogenase: mdh (G7077_10430).
